Pentose and glucuronate interconversions in Roseburia faecis (metagenomic species pangenome msp_0015)
Subsystem of Gut microbiome atlas model msp_0015, a genome-scale metabolic model of Roseburia faecis (metagenomic species pangenome msp_0015). It holds 17 reactions.
The model file names no subsystems; reactions are grouped by the subsystem or pathway that their identifiers have in BiGG, VMH, KEGG or MetaCyc, so a group may be only a fragment of its pathway.

- H2O + 2 NAD + UDP-glucose => 2 NADH + 3 H+ + UDPglucuronate in the cytosol. UDPglucose:NAD+ oxidoreductase (EC 1.1.1.22), no gene assigned.
- NAD + Xylose <=> NADH + H+ + D-Xylonolactone in the cytosol. D-xylose:NAD+ 1-oxidoreductase (EC 1.1.1.175, 1.1.1.121), no gene assigned.
- NADP + Xylose <=> NADPH + H+ + D-Xylonolactone in the cytosol. D-xylose:NADP+ 1-oxidoreductase (EC 1.1.1.179), no gene assigned.
- ATP + D-Ribulose => ADP + D-Ribulose5-phosphate in the cytosol. ATP:D-ribulose 5-phosphotransferase (EC 2.7.1.16, 2.7.1.47), no gene assigned.
- ATP + D-Lyxulose => ADP + D-Xylulose5-phosphate in the cytosol. ATP:D-xylulose 5-phosphotransferase (EC 2.7.1.17), no gene assigned.
- L-ribulose-5-phosphate <=> D-Xylulose5-phosphate in the cytosol. L-ribulose-5-phosphate 4-epimerase (EC 5.1.3.4), no gene assigned.
- NADH + H+ + L-Arabinose => NAD + L-Lyxitol in the cytosol. L-Arabitol:NAD+ 1-oxidoreductase (EC 1.1.1.21), no gene assigned.
- NADPH + H+ + L-Arabinose => NADP + L-Lyxitol in the cytosol. L-Arabitol:NADP+ 1-oxidoreductase (EC 1.1.1.21), no gene assigned.
- L-Arabinose <=> L-Ribulose in the cytosol. L-Arabinose ketol-isomerase (EC 5.3.1.4), no gene assigned.
- ATP + L-Ribulose => ADP + L-ribulose-5-phosphate in the cytosol. ATP:L-ribulose 5-phosphotransferase (EC 2.7.1.16), no gene assigned.
- ATP + L-Lyxulose <=> ADP + L-Xylulose 1-phosphate in the cytosol. ATP:L-rhamnulose 1-phosphotransferase (EC 2.7.1.5), no gene assigned.
- L-Xylulose 1-phosphate => Glycerone-phosphate + Glycolaldehyde in the cytosol. L-Xylulose 1-phosphate lactaldehyde-lyase (EC 4.1.2.19), no gene assigned.
- CTP + Ribitol 5-phosphate <=> PPi + CDP-ribitol in the cytosol. CTP:D-ribitol-5-phosphate cytidylyltransferase (EC 2.7.7.40), no gene assigned.
- 5-Dehydro-4-deoxy-D-glucuronate <=> 2,5-Diketo-3-deoxy-D-gluconate in the cytosol. 5-Dehydro-4-deoxy-D-glucuronate ketol-isomerase (EC 5.3.1.17), no gene assigned.
- NADH + H+ + 2,5-Diketo-3-deoxy-D-gluconate => NAD + 2-keto-3-deoxygluconate in the cytosol. 2-Dehydro-3-deoxy-D-gluconate:NAD+ 5-oxidoreductase (EC 1.1.1.125, 1.1.1.127), no gene assigned.
- H2O + Glucuronide => Alcohol + Glucuronate in the cytosol. beta-D-Glucuronoside glucuronosohydrolase (EC 3.2.1.31), no gene assigned.
- Glucuronate <=> D-Fructuronate in the cytosol. D-Glucuronate ketol-isomerase (EC 5.3.1.12), no gene assigned.